Fatty acid biosynthesis in Limosilactobacillus fermentum
Subsystem of Lactobacillus fermentum strain SHI-2 (Tjmoutinho/Lactobacillus), a genome-scale metabolic model of Limosilactobacillus fermentum. It holds 18 reactions and 4 genes.
The model file names no subsystems; reactions are grouped by the subsystem or pathway that their identifiers have in BiGG, VMH, KEGG or MetaCyc, so a group may be only a fragment of its pathway.

- NADH + 2 H+ + (2E)-Dodecenoyl-[acp] -> NAD + Dodecanoyl-ACP in the cytosol. Dodecanoyl-[acyl-carrier protein]:malonyl-CoA C-acyltransferase(decarboxylating, oxoacyl- and enoyl-reducing) (EC 1.3.1.9, 2.3.1.86), encoded by 1613_._156_._peg_._1526.
- Dodecanoyl-ACP + Malonyl-acyl-carrierprotein- -> CO2 + 3-oxotetradecanoyl-acp + ACP in the cytosol. dodecanoyl-[acyl-carrier-protein]:malonyl-[acyl-carrier-protein] C-acyltransferase (decarboxylating) (EC 2.3.1.179, 2.3.1.180, 2.3.1.41), encoded by 1613_._156_._peg_._1516 and 1613_._156_._peg_._1520.
- CoA + H+ + hexadecanoyl-acp <-> Palmitoyl-CoA + ACP in the cytosol. [Acyl-carrier-protein] acetyltransferase, encoded by 1613_._156_._peg_._1518.
- H+ + Malonyl-CoA + ACP <-> CoA + Malonyl-acyl-carrierprotein- in the cytosol. Malonyl-CoA:[acyl-carrier-protein] S-malonyltransferase (EC 2.3.1.39, 2.3.1.85, 2.3.1.86), encoded by 1613_._156_._peg_._1518.
- Butyryl-ACP + Malonyl-acyl-carrierprotein- -> CO2 + 3-Oxohexanoyl-[acp] + ACP in the cytosol. butyryl-[acyl-carrier protein]:malonyl-[acyl-carrier-protein] C-acyltransferase (decarboxylating) (EC 2.3.1.179, 2.3.1.180, 2.3.1.41), encoded by 1613_._156_._peg_._1516 and 1613_._156_._peg_._1520.
- Acetyl-CoA + ACP <-> CoA + Acetyl-ACP in the cytosol. acetyl-CoA:[acyl-carrier-protein] S-acetyltransferase (EC 2.3.1.179, 2.3.1.180, 2.3.1.38), encoded by 1613_._156_._peg_._1516 and 1613_._156_._peg_._1520.
- Malonyl-acyl-carrierprotein- + Acetyl-ACP -> CO2 + Acetoacetyl-ACP + ACP in the cytosol. Acyl-[acyl-carrier-protein]:malonyl-[acyl-carrier-protein] C-acyltransferase (decarboxylating) (EC 2.3.1.179, 2.3.1.180, 2.3.1.41), encoded by 1613_._156_._peg_._1516 and 1613_._156_._peg_._1520.
- H+ + Hexanoyl-ACP + Malonyl-acyl-carrierprotein- -> CO2 + 3-oxooctanoyl-acp + ACP in the cytosol. hexanoyl-[acyl-carrier protein]:malonyl-[acyl-carrier-protein] C-acyltransferase (decarboxylating) (EC 2.3.1.179, 2.3.1.180, 2.3.1.41), encoded by 1613_._156_._peg_._1516 and 1613_._156_._peg_._1520.
- Decanoyl-ACP + Malonyl-acyl-carrierprotein- -> CO2 + 3-oxododecanoyl-acp + ACP in the cytosol. Decanoyl-[acyl-carrier protein]:malonyl-[acyl-carrier-protein] C-acyltransferase (decarboxylating) (EC 2.3.1.179, 2.3.1.180, 2.3.1.41), encoded by 1613_._156_._peg_._1516 and 1613_._156_._peg_._1520.
- Myristoyl-ACP + Malonyl-acyl-carrierprotein- -> CO2 + 3-oxohexadecanoyl-acp + ACP in the cytosol. Tetradecanoyl-[acyl-carrier protein]:malonyl-[acyl-carrier-protein] C-acyltransferase (decarboxylating) (EC 2.3.1.179, 2.3.1.180, 2.3.1.41), encoded by 1613_._156_._peg_._1516 and 1613_._156_._peg_._1520.
- Octanoyl-ACP + Malonyl-acyl-carrierprotein- -> CO2 + 3-oxodecanoyl-acp + ACP in the cytosol. Octanoyl-[acyl-carrier protein]:malonyl-[acyl-carrier-protein] C-acyltransferase (decarboxylating) (EC 2.3.1.179, 2.3.1.180, 2.3.1.41), encoded by 1613_._156_._peg_._1516 and 1613_._156_._peg_._1520.
- NADH + 2 H+ + (2E)-Decenoyl-[acp] -> NAD + Decanoyl-ACP in the cytosol. Decanoyl-[acyl-carrier protein]:malonyl-CoA C-acyltransferase(decarboxylating, oxoacyl- and enoyl-reducing) (EC 1.3.1.9, 2.3.1.86), encoded by 1613_._156_._peg_._1526.
- NADH + 2 H+ + But-2-enoyl-[acyl-carrier protein] -> NAD + Butyryl-ACP in the cytosol. Butyryl-[acyl-carrier protein]:malonyl-CoA C-acyltransferase(decarboxylating, oxoacyl- and enoyl-reducing) (EC 1.3.1.9, 2.3.1.86), encoded by 1613_._156_._peg_._1526.
- NADH + H+ + (2E)-Octadecenoyl-[acp] <-> NAD + Stearoyl-[acyl-carrier protein] in the cytosol. rxn07579 (EC 1.3.1.-, 1.3.1.9), encoded by 1613_._156_._peg_._1526.
- NADH + H+ + (2E)-Octenoyl-[acp] -> NAD + Octanoyl-ACP in the cytosol. Octanoyl-[acyl-carrier protein]:malonyl-CoA C-acyltransferase(decarboxylating, oxoacyl- and enoyl-reducing) (EC 1.3.1.9, 2.3.1.86), encoded by 1613_._156_._peg_._1526.
- NADH + H+ + (2E)-Hexadecenoyl-[acp] -> NAD + hexadecanoyl-acp in the cytosol. Hexadecanoyl-[acyl-carrier protein]:malonyl-CoA C-acyltransferase(decarboxylating, oxoacyl- and enoyl-reducing) (EC 1.3.1.9, 2.3.1.86), encoded by 1613_._156_._peg_._1526.
- NADH + 2 H+ + (2E)-Tetradecenoyl-[acp] -> NAD + Myristoyl-ACP in the cytosol. Tetradecanoyl-[acyl-carrier protein]:malonyl-CoA C-acyltransferase(decarboxylating, oxoacyl- and enoyl-reducing) (EC 1.3.1.9, 2.3.1.86), encoded by 1613_._156_._peg_._1526.
- NADH + H+ + (2E)-Hexenoyl-[acp] -> NAD + Hexanoyl-ACP in the cytosol. Hexanoyl-[acyl-carrier protein]:malonyl-CoA C-acyltransferase(decarboxylating, oxoacyl- and enoyl-reducing) (EC 1.3.1.9, 2.3.1.86), encoded by 1613_._156_._peg_._1526.

Genes: 1613_._156_._peg_._1516, 1613_._156_._peg_._1520, 1613_._156_._peg_._1526, 1613_._156_._peg_._1518